One subsystem of bin_027 (David-Lee86/min-com-choc), a genome-scale metabolic model of an organism or community that the file does not name: 3 reactions and 3 genes.

1. ATP:L-aspartate 4-phosphotransferase
   L-aspartate + ATP => L-aspartyl-4-phosphate + ADP  (cytosol)
   Genes: (bin_027_contig7_73010_73840_+) or (bin_027_contig7_71406_72923_+)

2. L-Aspartate-4-semialdehyde:NADP+ oxidoreductase (phosphorylating)
   L-aspartate 4-semialdehyde + phosphate + NADP+ <=> L-aspartyl-4-phosphate + NADPH + H+  (cytosol)
   Genes: bin_027_contig20_215787_216794_+

3. L-Homoserine:NAD+ oxidoreductase
   L-aspartate 4-semialdehyde + NAD(P)H + H+ => L-homoserine + NAD(P)+  (cytosol)
   Genes: (bin_027_contig7_73010_73840_+) or (bin_027_contig7_71406_72923_+)

Genes: bin_027_contig7_73010_73840_+, bin_027_contig7_71406_72923_+, bin_027_contig20_215787_216794_+

Subsystem: L-homoserine biosynthesis